Cyanoamino acid metabolism - Vibrio sp. B1Z05
KEGG pathway viq00460
Organism: Vibrio sp. B1Z05 (Prokaryotes > Bacteria > other Gammaproteobacteria > Vibrio)
Genes are placed on KEGG's reference pathway by orthology. The organism may not use every step.
Only part of this genome's gene assignments is listed here.
Class: Metabolism > Metabolism of other amino acids

Reactions:
- L-Asparagine => L-Aspartate. L-Asparagine + H2O <=> L-Aspartate + Ammonia (R00485, EC 3.5.1.1). Catalysed by L-asparaginase: ansA (QV280_08010).
- Glycine <=> L-Serine. 5,10-Methylenetetrahydrofolate + Glycine + H2O <=> Tetrahydrofolate + L-Serine (R00945, EC 2.1.2.1). Catalysed by glycine hydroxymethyltransferase: glyA (QV280_03045).
